One subsystem of reference_database_1000 (csiro/PLUM), a genome-scale metabolic model of Pseudomonas aeruginosa PAO1: 18 reactions.
The model file names no subsystems; reactions are grouped by the subsystem or pathway that their identifiers have in BiGG, VMH, KEGG or MetaCyc, so a group may be only a fragment of its pathway.

reaction | equation | compartment | EC | gene rule | PMID
HMR 2734 | 11Z,14Z,17Z-Eicosatrienoylcarnitine [cytosol] + L-Carnitine [mitochondrion] → 11Z,14Z,17Z-Eicosatrienoylcarnitine [mitochondrion] + L-Carnitine [cytosol] | several | - | - | -
Mitochondrial Carrier (MC) TCDB:2.A.29.7.2 | Isocitrate [mitochondrion] + Phosphoenolpyruvate [cytosol] → Phosphoenolpyruvate [mitochondrion] + Isocitrate [cytosol] | several | - | - | -
Transport of L-Saccharopinate, Intracellular | L Saccharopine C11H19N2O6 [cytosol] → L Saccharopine C11H19N2O6 [mitochondrion] | several | - | - | -
Postulated transport reaction | Hexadecenoyl-CoA (n-C16:1CoA) [cytosol] → Hexadecenoyl-CoA (n-C16:1CoA) [mitochondrion] | several | - | - | -
Transport of 4-Hydroxy-Butyrate, Mitochondrial | 4-Hydroxy-Butyrate [mitochondrion] → 4-Hydroxy-Butyrate [cytosol] | several | - | - | -
Phosphatidylserine flippase | Phosphatidylserine (homo sapiens) [cytosol] + ATP [cytosol] + H2O [cytosol] → Phosphatidylserine (homo sapiens) [mitochondrion] + ADP [cytosol] + H+ [cytosol] + Phosphate [cytosol] | several | - | - | -
Phosphatidylethanolamine mitochondrial transport  yeast specific | Phosphatidylethanolamine yeast specific C3740H7244N100O800P100 [cytosol] → Phosphatidylethanolamine yeast specific C3740H7244N100O800P100 [mitochondrion] | several | - | - | -
Mitochondrial Carrier (MC) TCDB:2.A.29.2.1 | 2-Oxoglutarate [mitochondrion] + Reduced glutathione [cytosol] → Reduced glutathione [mitochondrion] + 2-Oxoglutarate [cytosol] | several | - | - | -
Transport of Acetyl Homoserine, Intracellular | Acetylhomoserine [mitochondrion] → Acetylhomoserine [cytosol] | several | - | - | -
Transport of Phenylacetylglycine, Mitochondrial | Phenylacetylglycine [mitochondrion] → Phenylacetylglycine [cytosol] | several | - | - | -
(9Z)-hexadecenoyl-l-carnitine:carnitine antiport (Cytosol to mitochondira) | L-Carnitine [mitochondrion] + Hexadecenoyl carnitine [cytosol] → Hexadecenoyl carnitine [mitochondrion] + L-Carnitine [cytosol] | several | - | - | -
2OMPH 5tm | 2-Octaprenyl-6-methoxyphenol (5 repeating units) [cytosol] → 2-Octaprenyl-6-methoxyphenol (5 repeating units) [mitochondrion] | several | - | - | -
Carnitine O-Acetyltransferase | 11Z,14Z,17Z-Eicosatrienoyl Coenzyme A + L-Carnitine → 11Z,14Z,17Z-Eicosatrienoylcarnitine + CoA | mitochondrion | - | - | -
Mitochondrial Carrier (MC) TCDB:2.A.29.7.2 | Oxalate [mitochondrion] + Citrate [cytosol] + H+ [cytosol] → Citrate [mitochondrion] + Oxalate [cytosol] + H+ [mitochondrion] | several | - | - | -
Intracellular transport | CDP diacylglycerol (homo sapiens) [cytosol] → CDP diacylglycerol (homo sapiens) [mitochondrion] | several | - | - | -
Hexadecanoyl-l-carnitine:carnitine antiport (Cytosol to mitochondira) | L-Palmitoylcarnitine [cytosol] + L-Carnitine [mitochondrion] → L-Palmitoylcarnitine [mitochondrion] + L-Carnitine [cytosol] | several | - | - | -
DGDP transport via dADP antiport | DGDP C10H12N5O10P2 [cytosol] + DADP C10H12N5O9P2 [mitochondrion] → DADP C10H12N5O9P2 [cytosol] + DGDP C10H12N5O10P2 [mitochondrion] | several | - | - | -
DADP transport via ATP antiport | ATP C10H12N5O13P3 [mitochondrion] + DADP C10H12N5O9P2 [cytosol] → ATP [cytosol] + DADP C10H12N5O9P2 [mitochondrion] | several | - | - | -

Subsystem: Transport, Mitochondrial